Fatty acid biosynthesis in Escherichia coli H489
Subsystem of AGORA2 Escherichia coli H489, a genome-scale metabolic model of Escherichia coli H489, version 2.01. It holds 3 reactions and 2 genes.

- 3-Hydroxy-OPC4-CoA + Nicotinamide adenine dinucleotide <=> 3-Oxo-OPC4-CoA + proton + Nicotinamide adenine dinucleotide - reduced in the cytosol. 3-Hydroxy-OPC4-CoA :NAD+ Oxidoreductase, encoded by ERGG_RS00960 or ERGG_RS12370.
- 3-Hydroxy-OPC6-CoA + Nicotinamide adenine dinucleotide <=> 3-Oxo-OPC6-CoA + proton + Nicotinamide adenine dinucleotide - reduced in the cytosol. 3-Hydroxy-OPC6-CoA:NAD+ Oxidoreductase, encoded by ERGG_RS00960 or ERGG_RS12370.
- 3-Hydroxy-OPC8-CoA + Nicotinamide adenine dinucleotide <=> 3-Oxo-OPC8-CoA + proton + Nicotinamide adenine dinucleotide - reduced in the cytosol. 3-Hydroxy-OPC8-CoA:NAD+ Oxidoreductase, encoded by ERGG_RS12370 or ERGG_RS00960.